Phosphatidylethanolamine Biosynthesis PE(18:3(6Z,9Z,12Z)/20:2(11Z,14Z)) (SMP0071515, PW072531)

Organism: Mus musculus
Category: Metabolite Pathway / Metabolic

Description:
Phosphatidylethanolamines (PE) are a class of phospholipids that incorporate a phosphoric acid headgroup into a diacylglycerol backbone. They are the second most abundant phospholipid in eukaryotic cell membranes, and contrary to phosphatidylcholine, it is concentrated with phosphatidylserine in the cell membrane's inner leaflet. In the visualization, all enzymes that are dark green in colour are membrane-localized. The first pathway synthesizes phosphatidylethanolamine from ethanolamine via the Kennedy pathway. First, the cytosol-localized enzyme choline/ethanolamine kinase catalyzes the conversion of choline into phosphocholine. Second, choline-phosphate cytidylyltransferase, localized to the endoplasmic reticulum membrane, catalyzes the conversion of phosphocholine to CDP-choline. Last, choline/ethanolaminephosphotransferase catalyzes phosphatidylcholine biosynthesis from CDP-choline. It requires either magnesium or manganese ions as cofactors. Phosphatidylethanolamine is also synthesized from phosphatidylserine at the mitochondrial inner membrane by phosphatidylserine decarboxylase. Phosphatidylserine, itself, is synthesized using a base-exchange reaction with phosphatidylcholine. This reaction is catalyzed by phosphatidylserine synthase which is located in the endoplasmic reticulum membrane.

Reactions:
1. PC(18:3(6Z,9Z,12Z)/20:2(11Z,14Z)) + L-Serine => Choline + PS(18:3(6Z,9Z,12Z)/20:2(11Z,14Z)); enzyme: Phosphatidylserine synthase 1 (Ptdss1); EC 2.7.8.-
2. Transport: PS(18:3(6Z,9Z,12Z)/20:2(11Z,14Z)) [Endoplasmic Reticulum Membrane] => PS(18:3(6Z,9Z,12Z)/20:2(11Z,14Z)) [Mitochondrial Inner Membrane]
3. PS(18:3(6Z,9Z,12Z)/20:2(11Z,14Z)) => Carbon dioxide + PE(18:3(6Z,9Z,12Z)/20:2(11Z,14Z)); enzyme: Phosphatidylserine decarboxylase proenzyme, mitochondrial (Pisd)
4. Transport: PE(18:3(6Z,9Z,12Z)/20:2(11Z,14Z)) [Endoplasmic Reticulum Membrane] => PE(18:3(6Z,9Z,12Z)/20:2(11Z,14Z)) [Mitochondrial Inner Membrane]
5. Ethanolamine + Adenosine triphosphate => Adenosine diphosphate + Hydrogen Ion + O-Phosphoethanolamine; enzyme: Choline kinase alpha (Chka); EC 2.7.1.82
6. Cytidine triphosphate + O-Phosphoethanolamine => CDP-Ethanolamine + Pyrophosphate; enzyme: Ethanolamine-phosphate cytidylyltransferase (Pcyt2); EC 2.7.7.14
7. CDP-Ethanolamine + DG(18:3(6Z,9Z,12Z)/20:2(11Z,14Z)/0:0) => Cytidine monophosphate + PE(18:3(6Z,9Z,12Z)/20:2(11Z,14Z)); enzyme: Choline/ethanolaminephosphotransferase 1 (Cept1)

Linked pathways:
Phosphatidylcholine Biosynthesis via PC(18:3(6Z,9Z,12Z)/20:2(11Z,14Z))

Proteins:
Phosphatidylserine synthase 1 (Ptdss1, Q99LH2); Ethanolamine-phosphate cytidylyltransferase (Pcyt2, Q922E4); Choline kinase alpha (Chka, O54804); Choline/ethanolaminephosphotransferase 1 (Cept1, Q8BGS7); Phosphatidylserine decarboxylase proenzyme, mitochondrial (Pisd, Q8BSF4)

Metabolites:
Adenosine diphosphate; Adenosine triphosphate; CDP-Ethanolamine; Carbon dioxide; Choline; Cytidine monophosphate; Cytidine triphosphate; DG(18:3(6Z,9Z,12Z)/20:2(11Z,14Z)/0:0); Ethanolamine; Hydrogen Ion; L-Serine; O-Phosphoethanolamine; PC(18:3(6Z,9Z,12Z)/20:2(11Z,14Z)); PE(18:3(6Z,9Z,12Z)/20:2(11Z,14Z)); PS(18:3(6Z,9Z,12Z)/20:2(11Z,14Z)); Pyrophosphate

References:
PMID 19468303, PMID 15489334, PMID 15161093, PMID 21183079, PMID 10432300, PMID 16141072, PMID 6862014